Cardiolipin Biosynthesis CL(8:0/14:0/21:0/22:0) (SMP0230287)

Organism: Homo sapiens
Category: Metabolite Pathway / Metabolic

Description
Cardiolipin (CL) is an important component of the inner mitochondrial membrane where it constitutes about 20% of the total lipid composition. It is essential for the optimal function of numerous enzymes that are involved in mitochondrial energy metabolism (Wikipedia). Cardiolipin biosynthesis occurs mainly in the mitochondria, but there also exists an alternative synthesis route for CDP-diacylglycerol that takes place in the endoplasmic reticulum. This second route may supplement this pathway. All membrane-localized enzymes are coloured dark green in the image. First, dihydroxyacetone phosphate (or glycerone phosphate) from glycolysis is used by the cytosolic enzyme glycerol-3-phosphate dehydrogenase [NAD(+)] to synthesize sn-glycerol 3-phosphate. Second, the mitochondrial outer membrane enzyme glycerol-3-phosphate acyltransferase esterifies an acyl-group to the sn-1 position of sn-glycerol 3-phosphate to form 1-acyl-sn-glycerol 3-phosphate (lysophosphatidic acid or LPA). Third, the enzyme 1-acyl-sn-glycerol-3-phosphate acyltransferase converts LPA into phosphatidic acid (PA or 1,2-diacyl-sn-glycerol 3-phosphate) by esterifying an acyl-group to the sn-2 position of the glycerol backbone. PA is then transferred to the inner mitochondrial membrane to continue cardiolipin synthesis. Fourth, magnesium-dependent phosphatidate cytidylyltransferase catalyzes the conversion of PA into CDP-diacylglycerol. Fifth, CDP-diacylglycerol--glycerol-3-phosphate 3-phosphatidyltransferase synthesizes phosphatidylglycerophosphate (PGP). Sixth, phosphatidylglycerophosphatase and protein-tyrosine phosphatase dephosphorylates PGP to form phosphatidylglycerol (PG). Last, cardiolipin synthase catalyzes the synthesis of cardiolipin by transferring a phosphatidyl group from a second CDP-diacylglycerol to PG. It requires a divalent metal cation cofactor.

Reactions among these elements
1. Dihydroxyacetone phosphate + NADH => Glycerol 3-phosphate + NAD; catalyst: Glycerol-3-phosphate dehydrogenase [NAD(+)], cytoplasmic (GPD1)
2. Octanoyl-CoA + Glycerol 3-phosphate => Coenzyme A + LysoPA(8:0/0:0); catalyst: Glycerol-3-phosphate acyltransferase (GPAM)
3. LysoPA(8:0/0:0) + Tetradecanoyl-CoA  => Coenzyme A + PA(8:0/14:0); catalyst: 1-Acyl-sn-glycerol-3-phosphate acyltransferase epsilon

Proteins
Glycerol-3-phosphate dehydrogenase [NAD(+)], cytoplasmic (GPD1, P21695); 1-Acyl-sn-glycerol-3-phosphate acyltransferase epsilon (AGPAT5, Q9NUQ2); Phosphatidate cytidylyltransferase 2 (CDS2, O95674); CDP-diacylglycerol--glycerol-3-phosphate 3-phosphatidyltransferase, mitochondrial (PGS1, Q32NB8); Phosphatidylglycerophosphatase and protein-tyrosine phosphatase 1 (PTPMT1, Q8WUK0); Cardiolipin synthase (CRLS1, Q9UJA2); Glycerol-3-phosphate acyltransferase

Genes in the diagram
GPAM

Metabolites
Coenzyme A; Cytidine monophosphate; Cytidine triphosphate; Dihydroxyacetone phosphate; Glycerol 3-phosphate; Hydrogen Ion; LysoPA(8:0/0:0); NAD; NADH; Octanoyl-CoA; PA(8:0/14:0); PG(16:0/16:0); Phosphate; Pyrophosphate; Tetradecanoyl-CoA ; Water

References
PMID 16678169, PMID 21173190, PMID 22409430, PMID 18238778, PMID 24549054, PMID 7772607, PMID 14702039, PMID 17974005